One subsystem of SRR9222194.asm1 (Gibbons-Lab/2021_microbiome_course_data), a genome-scale metabolic model of an organism or community that the file does not name: 6 reactions and 2 genes.
The model file names no subsystems; reactions are grouped by the subsystem or pathway that their identifiers have in BiGG, VMH, KEGG or MetaCyc, so a group may be only a fragment of its pathway.

1. DACL
   4-aminobenzoate-glutamate + H2O + H+ ⇌ 4-Aminobenzoate + D-Glutamate  (cytosol)

2. Dihydropteroate synthase
   2 Amino 4 hydroxy 6 hydroxymethyl 7 8 dihydropteridine + 4-Aminobenzoate → Dihydropteroate + H2O  (cytosol)
   Genes: k141_763_38
   MetaNetX MNXR142732

3. Dihydrofolate:NAD+ oxidoreductase, EC 1.5.1.3
   Folate + H+ + NADH → 7,8-Dihydrofolate + NAD+  (cytosol)
   Genes: k141_375_91
   KEGG R02235; MetaNetX MNXR97399

4. Dihydroneopterin aldolase
   Dihydroneopterin → 2 Amino 4 hydroxy 6 hydroxymethyl 7 8 dihydropteridine + Glycolaldehyde  (cytosol)
   MetaNetX MNXR138235

5. 5,6,7,8-Tetrahydrofolate:NAD+ oxidoreductase, EC 1.5.1.3
   Folate + 2 H+ + 2 NADH → 2 NAD+ + 5,6,7,8-Tetrahydrofolate  (cytosol)
   Genes: k141_375_91
   KEGG R00937; MetaNetX MNXR104809

6. 5,6,7,8-Tetrahydrofolate:NADP+ oxidoreductase, EC 1.5.1.3
   Folate + 2 H+ + 2 NADPH → 2 NADP+ + 5,6,7,8-Tetrahydrofolate  (cytosol)
   Genes: k141_375_91
   KEGG R00940; MetaNetX MNXR104810

Genes: k141_375_91, k141_763_38

Subsystem: Folate biosynthesis